Pathway: Metabolic pathways - Mucilaginibacter ginkgonis (part 4 of 6)
KEGG pathway mgik01100
Organism: Mucilaginibacter ginkgonis (Prokaryotes > Bacteria > Bacteroidota > Mucilaginibacter)
Projected from a reference pathway through KEGG orthologs, so not all of it need apply to this organism.

## Isoleucine biosynthesis, pyruvate => 2-oxobutanoate (module M00535, partly present)
4. D-erythro-3-Methylmalate <=> 2-Oxobutanoate. 2-Oxobutanoate + CO2 + NADH + H+ <=> D-erythro-3-Methylmalate + NAD+ (R00994, EC 1.1.1.85). Catalysed by 3-isopropylmalate dehydrogenase: leuB.

## Galactose degradation, Leloir pathway, galactose => alpha-D-glucose-1P (module M00632, partly present)
1. D-Galactose <=> alpha-D-Galactose (R10619, EC 5.1.3.3). Catalysed by aldose 1-epimerase: GO620_010815.
2. alpha-D-Galactose <=> alpha-D-Galactose 1-phosphate. ATP + alpha-D-Galactose <=> ADP + alpha-D-Galactose 1-phosphate (R01092, EC 2.7.1.6). Catalysed by galactokinase: GO620_006220.
3. alpha-D-Galactose 1-phosphate + UDP-glucose <=> UDP-alpha-D-galactose + D-Glucose 1-phosphate. Reaction R00955. No gene is listed for this step.
4. UDP-alpha-D-galactose <=> UDP-glucose. Reaction R00291 (GO620_001750, galE), as in step 1 of module M01004.

## Proline metabolism (module M00972, partly present)
1. L-Ornithine <=> L-Glutamate 5-semialdehyde. Reaction R00667. No gene is listed for this step.
2. L-Glutamate 5-semialdehyde <=> (S)-1-Pyrroline-5-carboxylate. L-Glutamate 5-semialdehyde <=> (S)-1-Pyrroline-5-carboxylate + H2O (R03314). Non-enzymatic.
3. (S)-1-Pyrroline-5-carboxylate <=> L-Proline. L-Proline + NAD+ <=> (S)-1-Pyrroline-5-carboxylate + NADH + H+ (R01248, EC 1.5.1.2). Catalysed by pyrroline-5-carboxylate reductase: proC (GO620_006815). Alternatively: L-Proline + NADP+ <=> (S)-1-Pyrroline-5-carboxylate + NADPH + H+ (R01251, EC 1.5.1.2). Catalysed by pyrroline-5-carboxylate reductase: proC.
4. L-Proline <=> (S)-1-Pyrroline-5-carboxylate. Reaction R01253 (GO620_008210), as in step 1 of module M00970.

## Guanine ribonucleotide degradation, GMP => Urate (module M00959, partly present)
1. GMP <=> Guanosine. GMP + H2O <=> Guanosine + Orthophosphate (R01227, EC 3.1.3.5). Catalysed by 5'-nucleotidase: GO620_009010; 5'/3'-nucleotidase: surE (GO620_009025).
2. Guanosine <=> Guanine. Guanosine + Orthophosphate <=> Guanine + alpha-D-Ribose 1-phosphate (R02147, EC 2.4.2.1). Catalysed by purine-nucleoside phosphorylase: GO620_007795.
3. Guanine <=> Xanthine. Guanine + H2O <=> Xanthine + Ammonia (R01676, EC 3.5.4.3). Catalysed by guanine deaminase: GO620_008530.
4. Xanthine <=> Urate. Reaction R02103 or R02107. No gene is listed for this step.

## Serine biosynthesis, glycerate-3P => serine (module M00020, partly present)
1. 3-Phospho-D-glycerate <=> 3-Phosphonooxypyruvate. 3-Phospho-D-glycerate + NAD+ <=> 3-Phosphonooxypyruvate + NADH + H+ (R01513, EC 1.1.1.95). Catalysed by D-3-phosphoglycerate dehydrogenase / 2-oxoglutarate reductase: GO620_006970, GO620_011250, GO620_011885.
2. 3-Phosphonooxypyruvate <=> O-Phospho-L-serine. O-Phospho-L-serine + 2-Oxoglutarate <=> 3-Phosphonooxypyruvate + L-Glutamate (R04173, EC 2.6.1.52). Catalysed by phosphoserine aminotransferase: serC (GO620_006975).
3. O-Phospho-L-serine <=> L-Serine. Reaction R00582. No gene is listed for this step.

## C4-dicarboxylic acid cycle, NADP - malic enzyme type (module M00172, partly present)
1. Phosphoenolpyruvate <=> Oxaloacetate. Orthophosphate + Oxaloacetate <=> H2O + Phosphoenolpyruvate + CO2 (R00345, EC 4.1.1.31). Catalysed by phosphoenolpyruvate carboxylase: GO620_006530.
2. Oxaloacetate <=> (S)-Malate. Reaction R00343. No gene is listed for this step.
3. (S)-Malate <=> Pyruvate + CO2. (S)-Malate + NADP+ <=> Pyruvate + CO2 + NADPH + H+ (R00216, EC 1.1.1.40). Catalysed by malate dehydrogenase (oxaloacetate-decarboxylating)(NADP+): GO620_011415.
4. Pyruvate <=> Phosphoenolpyruvate. Reaction R00206. No gene is listed for this step.

## GDP-DDmanHep biosynthesis, sedoheptulose-7P => GDP-DDmanHep (module M01028, partly present)
1. Sedoheptulose 7-phosphate <=> D-glycero-alpha-D-manno-Heptose 7-phosphate (R09769, EC 5.3.1.28). Catalysed by D-sedoheptulose 7-phosphate isomerase: GO620_008650.
2. D-glycero-alpha-D-manno-Heptose 7-phosphate <=> D-glycero-alpha-D-manno-Heptose 1,7-bisphosphate. Reaction R09770. No gene is listed for this step.
3. D-glycero-alpha-D-manno-Heptose 1,7-bisphosphate <=> D-glycero-alpha-D-manno-Heptose 1-phosphate. D-glycero-alpha-D-manno-Heptose 1,7-bisphosphate + H2O <=> D-glycero-alpha-D-manno-Heptose 1-phosphate + Orthophosphate (R09771, EC 3.1.3.83). Catalysed by D-glycero-D-manno-heptose 1,7-bisphosphate phosphatase: GO620_003220, GO620_006195.
4. D-glycero-alpha-D-manno-Heptose 1-phosphate <=> GDP-D-glycero-alpha-D-manno-heptose. Reaction R09772. No gene is listed for this step.

## Further reactions
* 3-Oxohexanoyl-CoA <=> Butanoyl-CoA + Acetyl-CoA. Acetyl-CoA + Butanoyl-CoA <=> CoA + 3-Oxohexanoyl-CoA (R01177, EC 2.3.1.9). Catalysed by acetyl-CoA C-acetyltransferase: GO620_005065.
* Crotonoyl-CoA <=> (S)-3-Hydroxybutanoyl-CoA. (S)-3-Hydroxybutanoyl-CoA <=> Crotonoyl-CoA + H2O (R03026, EC 4.2.1.150). Catalysed by short-chain-enoyl-CoA hydratase: GO620_016540.
* Acetoacetyl-CoA <=> Acetyl-CoA. 2 Acetyl-CoA <=> CoA + Acetoacetyl-CoA (R00238, EC 2.3.1.9). Catalysed by acetyl-CoA C-acetyltransferase: GO620_005065.
* 3-Oxopropanoate <=> 3-Hydroxypropanoate. 3-Hydroxypropanoate + NADP+ <=> 3-Oxopropanoate + NADPH + H+ (R09289, EC 1.1.1.-). Catalysed by 3-hydroxy acid dehydrogenase / malonic semialdehyde reductase: GO620_009805.
* Catechol <=> 2-Hydroxymuconate semialdehyde. Catechol + Oxygen <=> 2-Hydroxymuconate semialdehyde (R00816, EC 1.13.11.2). Catalysed by catechol 2,3-dioxygenase: GO620_009855.
* 4-Methylcatechol <=> 2-Hydroxy-5-methyl-cis,cis-muconic semialdehyde. 4-Methylcatechol + Oxygen <=> 2-Hydroxy-5-methyl-cis,cis-muconic semialdehyde (R05295, EC 1.13.11.2). Catalysed by catechol 2,3-dioxygenase: GO620_009855.
* (2S)-Ethylmalonyl-CoA <=> (2R)-Ethylmalonyl-CoA (R09979, EC 5.1.99.1). Catalysed by methylmalonyl-CoA/ethylmalonyl-CoA epimerase: mce.
* 2-Oxoglutarate <=> L-Glutamate. L-Glutamate + NADP+ + H2O <=> 2-Oxoglutarate + Ammonia + NADPH + H+ (R00248, EC 1.4.1.13, 1.4.1.3). Catalysed by glutamate dehydrogenase (NAD(P)+): GO620_009350; glutamate synthase (NADPH) large chain: gltB (GO620_006200); glutamate synthase (NADPH) small chain: GO620_006205.
* D-Erythrose 4-phosphate + Glycerone phosphate <=> Sedoheptulose 1,7-bisphosphate. Sedoheptulose 1,7-bisphosphate <=> Glycerone phosphate + D-Erythrose 4-phosphate (R01829, EC 4.1.2.13). Catalysed by fructose-bisphosphate aldolase, class II: fbaA; fructose-bisphosphate aldolase, class I: GO620_010945.
* 15-cis-Phytoene <=> all-trans-Phytofluene. 15-cis-Phytoene + Acceptor <=> all-trans-Phytofluene + Reduced acceptor (R09692, EC 1.3.99.28, 1.3.99.29, 1.3.99.31). Catalysed by phytoene desaturase: crtI (GO620_000010).
* all-trans-Phytofluene <=> all-trans-zeta-Carotene. all-trans-Phytofluene + Acceptor <=> all-trans-zeta-Carotene + Reduced acceptor (R04787, EC 1.3.99.28, 1.3.99.29, 1.3.99.31). Catalysed by phytoene desaturase: crtI.
* all-trans-zeta-Carotene <=> all-trans-Neurosporene. all-trans-zeta-Carotene + Reduced acceptor + Oxygen <=> all-trans-Neurosporene + 2 H2O + Acceptor (R04798, EC 1.3.99.26, 1.3.99.28, 1.3.99.31). Catalysed by phytoene desaturase: crtI.
* all-trans-Neurosporene <=> Lycopene. all-trans-Neurosporene + Reduced acceptor + Oxygen <=> Lycopene + Acceptor + 2 H2O (R04800, EC 1.3.99.26, 1.3.99.31). Catalysed by phytoene desaturase: crtI.
* trans-Anhydromevalonate 5-phosphate <=> Isopentenyl phosphate. trans-Anhydromevalonate 5-phosphate <=> Isopentenyl phosphate + CO2 (R12895, EC 4.1.1.126). Catalysed by flavin prenyltransferase: GO620_005640.
* (S)-2-Hydroxyglutarate <=> 2-Oxoglutarate. (S)-2-Hydroxyglutarate + Quinone <=> 2-Oxoglutarate + Hydroquinone (R12217, EC 1.1.5.13). Catalysed by (S)-2-hydroxyglutarate dehydrogenase: lhgO (GO620_005140).
* Glutaryl-CoA <=> Crotonoyl-CoA. Glutaryl-CoA + Electron-transferring flavoprotein <=> Crotonoyl-CoA + Reduced electron-transferring flavoprotein + CO2 (R02488, EC 1.3.8.6). Catalysed by glutaryl-CoA dehydrogenase: GO620_004995.
* L-2-Aminoadipate 6-semialdehyde <=> L-2-Aminoadipate (R13037). Catalysed by L-aminoadipate-semialdehyde dehydrogenase: GO620_012610.
* 2-Phosphoglycolate <=> Glycolate. 2-Phosphoglycolate + H2O <=> Glycolate + Orthophosphate (R01334, EC 3.1.3.18). Catalysed by phosphoglycolate phosphatase: GO620_002535, GO620_010795.
* Uridine <=> alpha-D-Ribose 1-phosphate. Uridine + Orthophosphate <=> Uracil + alpha-D-Ribose 1-phosphate (R01876, EC 2.4.2.3). Catalysed by uridine phosphorylase: GO620_010895.
* 4-Amino-5-hydroxymethyl-2-methylpyrimidine diphosphate + 2-(2-Carboxy-4-methylthiazol-5-yl)ethyl phosphate <=> Thiamin monophosphate. 4-Amino-5-hydroxymethyl-2-methylpyrimidine diphosphate + 2-(2-Carboxy-4-methylthiazol-5-yl)ethyl phosphate <=> Thiamin monophosphate + Diphosphate + CO2 (R10712, EC 2.5.1.3). Catalysed by thiamine-phosphate pyrophosphorylase: GO620_015070.
* Thiamin monophosphate <=> Thiamin diphosphate. ATP + Thiamin monophosphate <=> ADP + Thiamin diphosphate (R00617, EC 2.7.4.16). Catalysed by thiamine-monophosphate kinase: thiL (GO620_014465).
* Demethylmenaquinol <=> Menaquinol. Demethylmenaquinol + S-Adenosyl-L-methionine <=> Menaquinol + S-Adenosyl-L-homocysteine (R09736, EC 2.1.1.163). Catalysed by demethylmenaquinone methyltransferase / 2-methoxy-6-polyprenyl-1,4-benzoquinol methylase: ubiE (GO620_009815).
* 4-Hydroxybenzoate + all-trans-Polyprenyl diphosphate <=> 4-Hydroxy-3-polyprenylbenzoate. all-trans-Polyprenyl diphosphate + 4-Hydroxybenzoate <=> 4-Hydroxy-3-polyprenylbenzoate + Diphosphate (R05000, EC 2.5.1.39). Catalysed by 4-hydroxybenzoate polyprenyltransferase: GO620_009840.
* 4-Hydroxy-3-polyprenylbenzoate <=> 2-Polyprenylphenol. 2-Polyprenylphenol + CO2 <=> 4-Hydroxy-3-polyprenylbenzoate (R04985, EC 4.1.1.98). Catalysed by 4-hydroxy-3-polyprenylbenzoate decarboxylase: GO620_010955; flavin prenyltransferase: GO620_005640.
* 2-Methoxy-6-all-trans-polyprenyl-1,4-benzoquinol <=> 5-Methoxy-2-methyl-3-(all-trans-polyprenyl)benzene-1,4-diol. S-Adenosyl-L-methionine + 2-Methoxy-6-all-trans-polyprenyl-1,4-benzoquinol <=> S-Adenosyl-L-homocysteine + 5-Methoxy-2-methyl-3-(all-trans-polyprenyl)benzene-1,4-diol (R09737, EC 2.1.1.201). Catalysed by demethylmenaquinone methyltransferase / 2-methoxy-6-polyprenyl-1,4-benzoquinol methylase: ubiE.
* UDP-glucose <=> UDP-glucuronate. UDP-glucose + H2O + 2 NAD+ <=> UDP-glucuronate + 2 NADH + 2 H+ (R00286, EC 1.1.1.22). Catalysed by UDPglucose 6-dehydrogenase: GO620_008655.
* Cob(II)yrinate a,c diamide <=> Adenosyl cobyrinate a,c diamide. 2 ATP + 2 Cob(II)yrinate a,c diamide + [Reduced NADPH---hemoprotein reductase] <=> 2 Triphosphate + 2 Adenosyl cobyrinate a,c diamide + [Oxidized NADPH---hemoprotein reductase] (R12184, EC 2.5.1.17). Catalysed by cob(I)alamin adenosyltransferase: GO620_009125.
* Phenylacetic acid <=> Phenylacetyl-CoA. ATP + Phenylacetic acid + CoA <=> AMP + Diphosphate + Phenylacetyl-CoA (R02539, EC 6.2.1.30). Catalysed by phenylacetate-CoA ligase: GO620_016680.
* (3S)-3-Hydroxyadipyl-CoA <=> 3-Oxoadipyl-CoA. (3S)-3-Hydroxyadipyl-CoA + NAD+ <=> 3-Oxoadipyl-CoA + NADH + H+ (R06941, EC 1.1.1.157). Catalysed by 3-hydroxybutyryl-CoA dehydrogenase: GO620_002785.
* Coproporphyrin III <=> Fe-coproporphyrin III. Fe-coproporphyrin III + 2 H+ <=> Coproporphyrin III + Fe2+ (R11329, EC 4.99.1.9). Catalysed by protoporphyrin/coproporphyrin ferrochelatase: hemH.
* (Z)-But-2-ene-1,2,3-tricarboxylate <=> (2S,3R)-3-Hydroxybutane-1,2,3-tricarboxylate. (2S,3R)-3-Hydroxybutane-1,2,3-tricarboxylate <=> (Z)-But-2-ene-1,2,3-tricarboxylate + H2O (R04425, EC 4.2.1.99). Catalysed by aconitate hydratase A / 2-methylisocitrate dehydratase: GO620_014320.
* L-Leucine <=> 4-Methyl-2-oxopentanoate. L-Leucine + 2-Oxoglutarate <=> 4-Methyl-2-oxopentanoate + L-Glutamate (R01090, EC 2.6.1.42). Catalysed by branched-chain amino acid aminotransferase: GO620_009570, GO620_011275.
* 4-Methyl-2-oxopentanoate + Thiamin diphosphate <=> 3-Methyl-1-hydroxybutyl-ThPP + CO2 (R07601, EC 1.2.4.4). Catalysed by 2-oxoisovalerate dehydrogenase E1 component: GO620_016645.
* 3-Methyl-1-hydroxybutyl-ThPP + Enzyme N6-(lipoyl)lysine <=> [Dihydrolipoyllysine-residue (2-methylpropanoyl)transferase] S-(3-methylbutanoyl)dihydrolipoyllysine + Thiamin diphosphate (R07602, EC 1.2.4.4). Catalysed by 2-oxoisovalerate dehydrogenase E1 component: GO620_016645.
* Oxaloacetate <=> L-Aspartate. L-Aspartate + 2-Oxoglutarate <=> Oxaloacetate + L-Glutamate (R00355, EC 2.6.1.1). Catalysed by aspartate aminotransferase: GO620_003250, GO620_007595, GO620_015060.
* Coenzyme M 7-mercaptoheptanoylthreonine-phosphate heterodisulfide <=> Coenzyme B + Coenzyme M. Coenzyme M 7-mercaptoheptanoylthreonine-phosphate heterodisulfide + Dihydromethanophenazine <=> Coenzyme B + Coenzyme M + Methanophenazine (R04540, EC 1.8.98.1). Catalysed by heterodisulfide reductase subunit D: GO620_015985.
* Anthraniloyl-CoA <=> 2-Methylquinolin-4-ol. Anthraniloyl-CoA + 2 Malonyl-CoA <=> 2-Methylquinolin-4-ol + 3 CO2 + 3 CoA (R12049, EC 2.3.1.-). Catalysed by acyl carrier protein: GO620_011790, GO620_014635, GO620_015005.
* Indoleglycerol phosphate <=> Indole. Indoleglycerol phosphate <=> Indole + D-Glyceraldehyde 3-phosphate (R02340, EC 4.2.1.20). Catalysed by tryptophan synthase alpha chain: GO620_005795; tryptophan synthase beta chain: trpB.
* Acetate <=> Acetyl-CoA. ATP + Acetate + CoA <=> AMP + Diphosphate + Acetyl-CoA (R00235, EC 6.2.1.1). Catalysed by acetyl-CoA synthetase: acs (GO620_010995).
* 5,10-Methylenetetrahydrofolate <=> 5-Methyltetrahydrofolate. 5-Methyltetrahydrofolate + NAD+ <=> 5,10-Methylenetetrahydrofolate + NADH + H+ (R07168, EC 1.5.1.54). Catalysed by methylenetetrahydrofolate reductase (NADH): metF (GO620_012670).
* 2-Oxo-3-hydroxy-4-phosphobutanoate <=> O-Phospho-4-hydroxy-L-threonine. O-Phospho-4-hydroxy-L-threonine + 2-Oxoglutarate <=> 2-Oxo-3-hydroxy-4-phosphobutanoate + L-Glutamate (R05085, EC 2.6.1.52). Catalysed by phosphoserine aminotransferase: serC.
* 3-Amino-2-oxopropyl phosphate <=> Pyridoxine phosphate. 3-Amino-2-oxopropyl phosphate + 1-Deoxy-D-xylulose 5-phosphate <=> Pyridoxine phosphate + Orthophosphate + 2 H2O (R05838, EC 2.6.99.2). Catalysed by pyridoxine 5-phosphate synthase: GO620_014175.
* Pyridoxine phosphate <=> Pyridoxal phosphate. Pyridoxine phosphate + Oxygen <=> Hydrogen peroxide + Pyridoxal phosphate (R00278, EC 1.4.3.5). Catalysed by pyridoxamine 5'-phosphate oxidase: pdxH (GO620_009325).
* IMP <=> Inosine. IMP + H2O <=> Inosine + Orthophosphate (R01126, EC 3.1.3.5). Catalysed by 5'-nucleotidase: GO620_009010; 5'/3'-nucleotidase: surE.
* AMP <=> Adenosine. AMP + H2O <=> Adenosine + Orthophosphate (R00183, EC 3.1.3.5). Catalysed by 5'-nucleotidase: GO620_009010; 5'/3'-nucleotidase: surE.
* Inosine <=> Hypoxanthine. Inosine + Orthophosphate <=> Hypoxanthine + alpha-D-Ribose 1-phosphate (R01863, EC 2.4.2.1). Catalysed by purine-nucleoside phosphorylase: GO620_007795.
* Thiamin monophosphate <=> Thiamine. Thiamin monophosphate + H2O <=> Thiamine + Orthophosphate (R02135, EC 3.1.3.100). Catalysed by ribosome biogenesis GTPase / thiamine phosphate phosphatase: rsgA (GO620_015135).
* N-Formimino-L-glutamate <=> L-Glutamate. N-Formimino-L-glutamate + H2O <=> L-Glutamate + Formamide (R02285, EC 3.5.3.8). Catalysed by formiminoglutamase: GO620_011240.
* Starch <=> Maltodextrin. Starch + n H2O <=> (n+1) Maltodextrin (R11261, EC 3.2.1.68). Catalysed by isoamylase: glgX (GO620_004260).
* L-Threonine <=> 2-Oxobutanoate. L-Threonine <=> 2-Oxobutanoate + Ammonia (R00996, EC 4.3.1.19). Catalysed by threonine dehydratase: ilvA (GO620_013120).
* (Gal)1 (GlcNAc)2 (S)1 <=> (Gal)1 (GlcNAc)1 (S)1. G13074 + H2O <=> G01391 + N-Acetyl-D-glucosamine (R07809, EC 3.2.1.52). Catalysed by hexosaminidase: GO620_006270, GO620_016760.
* (Gal)1 (GlcNAc)2 (S)2 <=> (Gal)1 (GlcNAc)1 (S)1. G13073 + H2O <=> G01391 + N-Acetyl-D-glucosamine 6-sulfate (R07810, EC 3.2.1.52). Catalysed by hexosaminidase: GO620_006270, GO620_016760.
* 7,8-Dihydroneopterin 3'-triphosphate <=> 6-Pyruvoyltetrahydropterin. 7,8-Dihydroneopterin 3'-triphosphate <=> 6-Pyruvoyltetrahydropterin + Triphosphate (R04286, EC 4.2.3.12). Catalysed by 6-pyruvoyltetrahydropterin/6-carboxytetrahydropterin synthase: GO620_015400.
* Ammonia <=> L-Glutamine. ATP + L-Glutamate + Ammonia <=> ADP + Orthophosphate + L-Glutamine (R00253, EC 6.3.1.2). Catalysed by glutamine synthetase: GO620_005900, GO620_006035.
* Phosphoenolpyruvate <=> (2R)-O-Phospho-3-sulfolactate. (2R)-O-Phospho-3-sulfolactate <=> Sulfite + Phosphoenolpyruvate (R07476, EC 4.4.1.19). Catalysed by phosphosulfolactate synthase: GO620_012620.
* (2R)-O-Phospho-3-sulfolactate <=> (2R)-3-Sulfolactate. (2R)-O-Phospho-3-sulfolactate + H2O <=> (2R)-3-Sulfolactate + Orthophosphate (R05789, EC 3.1.3.71). Catalysed by 2-phosphosulfolactate phosphatase: GO620_014675.
* N-Acetylornithine <=> L-Ornithine. N-Acetylornithine + H2O <=> Acetate + L-Ornithine (R00669, EC 3.5.1.16). Catalysed by acetylornithine deacetylase: GO620_010770.
* 3-(4-Hydroxyphenyl)pyruvate <=> Homogentisate. 3-(4-Hydroxyphenyl)pyruvate + Oxygen <=> Homogentisate + CO2 (R02521, EC 1.13.11.27). Catalysed by 4-hydroxyphenylpyruvate dioxygenase: hppD (GO620_003435).
* Homogentisate <=> 4-Maleylacetoacetate. Homogentisate + Oxygen <=> 4-Maleylacetoacetate (R02519, EC 1.13.11.5). Catalysed by homogentisate 1,2-dioxygenase: GO620_003430.
* D-Galacturonate <=> D-Tagaturonate (R01983, EC 5.3.1.12). Catalysed by glucuronate isomerase: uxaC.
* 4'-Dephosphorylated 1-PEtN-KDO-lipid A <=> H. pylori KDO-lipid A. 4'-Dephosphorylated 1-PEtN-KDO-lipid A + H2O <=> H. pylori KDO-lipid A + (R)-3-(Tetradecanoyloxy)hexadecanoic acid (R12204, EC 3.1.1.-). Catalysed by lipid A 3-O-deacylase: GO620_009675.
* L-Serine <=> Pyruvate. L-Serine <=> Pyruvate + Ammonia (R00220, EC 4.3.1.17, 4.3.1.19). Catalysed by L-serine dehydratase: GO620_011335; threonine dehydratase: ilvA.
* 8-Amino-7-(carboxyamino)nonanoate <=> Dethiobiotin. 8-Amino-7-(carboxyamino)nonanoate + ATP <=> Dethiobiotin + ADP + Orthophosphate (R12934, EC 6.3.3.3). Catalysed by dethiobiotin synthetase: bioD.
* CDP-3,6-dideoxy-D-glucose <=> CDP-3,6-dideoxy-D-mannose (R04266, EC 5.1.3.10). Catalysed by CDP-paratose 2-epimerase: GO620_005205.
* L-Glutamate + L-Cysteine <=> gamma-L-Glutamyl-L-cysteine. ATP + L-Glutamate + L-Cysteine <=> ADP + Orthophosphate + gamma-L-Glutamyl-L-cysteine (R00894, EC 6.3.2.2). Catalysed by glutamate---cysteine ligase / carboxylate-amine ligase: GO620_016715.
* L-Histidine <=> Hercynine. L-Histidine + 3 S-Adenosyl-L-methionine + H+ <=> Hercynine + 3 S-Adenosyl-L-homocysteine (R01169, EC 2.1.1.44). Catalysed by L-histidine Nalpha-methyltransferase: GO620_012470.
* 1D-myo-Inositol 3-phosphate <=> myo-Inositol. 1D-myo-Inositol 3-phosphate + H2O <=> myo-Inositol + Orthophosphate (R01187, EC 3.1.3.25). Catalysed by myo-inositol-1(or 4)-monophosphatase: GO620_008085.
* L-Arginine <=> Agmatine. L-Arginine <=> Agmatine + CO2 (R00566, EC 4.1.1.19). Catalysed by arginine decarboxylase: GO620_007350.
* 1-Acyl-sn-glycerol 3-phosphate <=> Phosphatidate. Phosphatidate + CoA <=> 1-Acyl-sn-glycerol 3-phosphate + Acyl-CoA (R02241, EC 2.3.1.51). Catalysed by 1-acyl-sn-glycerol-3-phosphate acyltransferase: GO620_009145, GO620_016070.
* 4-Amino-5-hydroxymethyl-2-methylpyrimidine diphosphate + 4-Methyl-5-(2-phosphooxyethyl)thiazole <=> Thiamin monophosphate. 4-Amino-5-hydroxymethyl-2-methylpyrimidine diphosphate + 4-Methyl-5-(2-phosphooxyethyl)thiazole <=> Diphosphate + Thiamin monophosphate (R03223, EC 2.5.1.3). Catalysed by thiamine-phosphate pyrophosphorylase: GO620_015070.
* UDP-N-acetyl-D-galactosamine <=> UDP-N-acetyl-D-galactosaminuronic acid. UDP-N-acetyl-D-galactosamine + 2 NAD+ + H2O <=> UDP-N-acetyl-D-galactosaminuronic acid + 2 NADH + 2 H+ (R06894, EC 1.1.1.-). Catalysed by UDP-N-acetyl-D-glucosamine/UDP-N-acetyl-D-galactosamine dehydrogenase: GO620_005135.
* 1,6-Anhydro-N-acetyl-beta-muramate <=> N-Acetylmuramic acid 6-phosphate. ATP + 1,6-Anhydro-N-acetyl-beta-muramate + H2O <=> ADP + N-Acetylmuramic acid 6-phosphate (R12755, EC 2.7.1.170). Catalysed by anhydro-N-acetylmuramic acid kinase: GO620_002335.
* alpha-D-Glucose 6-phosphate <=> D-Glucose 1-phosphate. D-Glucose 1-phosphate <=> alpha-D-Glucose 6-phosphate (R00959, EC 5.4.2.2). Catalysed by phosphoglucomutase: GO620_006850.
* L-Arogenate <=> L-Phenylalanine. L-Arogenate <=> L-Phenylalanine + H2O + CO2 (R00691, EC 4.2.1.51). Catalysed by prephenate dehydratase: GO620_008435.
* 2,4-Diacetamido-2,4,6-trideoxy-D-mannopyranose <=> N,N'-Diacetyllegionaminate. 2,4-Diacetamido-2,4,6-trideoxy-D-mannopyranose + Phosphoenolpyruvate + H2O <=> N,N'-Diacetyllegionaminate + Orthophosphate (R10304, EC 2.5.1.101). Catalysed by N,N'-diacetyllegionaminate synthase: neuB (GO620_005080).
* D-Glucose 1-phosphate <=> D-Glucose 6-phosphate (R08639, EC 5.4.2.2). Catalysed by phosphoglucomutase: GO620_006850.
* Thiosulfate <=> Tetrathionate. 2 Thiosulfate + 2 Ferricytochrome c <=> Tetrathionate + 2 Ferrocytochrome c (R00029, EC 1.8.2.2). Catalysed by thiosulfate dehydrogenase: GO620_011300.
* GDP-4-dehydro-6-deoxy-D-mannose <=> GDP-L-fucose. GDP-L-fucose + NADP+ <=> GDP-4-dehydro-6-deoxy-D-mannose + NADPH + H+ (R05692, EC 1.1.1.271). Catalysed by GDP-L-fucose synthase: GO620_008660.
* Hexadecanoic acid <=> Palmitoyl-CoA. ATP + Hexadecanoic acid + CoA <=> AMP + Palmitoyl-CoA + Diphosphate (R01280, EC 6.2.1.3). Catalysed by long-chain-fatty-acid---CoA ligase: GO620_009170.
* Ubiquinone + NADH + H+ => Ubiquinol + NAD+. Ubiquinone + NADH + H+ + 4 H+ <=> Ubiquinol + NAD+ + 4 H+ (R11945, EC 7.1.1.2). Catalysed by NADH-quinone oxidoreductase subunit A: GO620_004020, GO620_016135; NADH-quinone oxidoreductase subunit B: GO620_004015, GO620_016140; NADH-quinone oxidoreductase subunit C: GO620_009320, GO620_016145; NADH-quinone oxidoreductase subunit D: GO620_009315, GO620_016150; NADH-quinone oxidoreductase subunit E: GO620_016155; NADH-quinone oxidoreductase subunit F: nuoF (GO620_016160); NADH-quinone oxidoreductase subunit G: GO620_016170; NADH-quinone oxidoreductase subunit H: GO620_009740, nuoH (GO620_016175); NADH-quinone oxidoreductase subunit I: GO620_009735, GO620_016180; NADH-quinone oxidoreductase subunit J: GO620_016185; NADH-quinone oxidoreductase subunit K: nuoK (GO620_016190); NADH-quinone oxidoreductase subunit L: nuoL (GO620_009720), nuoL (GO620_016195); NADH-quinone oxidoreductase subunit M: GO620_009715, GO620_016200; NADH-quinone oxidoreductase subunit N: GO620_009710, GO620_016205; NAD(P)H-quinone oxidoreductase subunit 4L: nuoK (GO620_009725).
* D-Ribose 5-phosphate <=> 5-Phospho-alpha-D-ribose 1-diphosphate. ATP + D-Ribose 5-phosphate <=> AMP + 5-Phospho-alpha-D-ribose 1-diphosphate (R01049, EC 2.7.6.1). Catalysed by ribose-phosphate pyrophosphokinase: GO620_010580.
* 2-Oxoadipate <=> Glutaryl-CoA. 2-Oxoadipate + CoA + NAD+ <=> Glutaryl-CoA + CO2 + NADH + H+ (R01933, EC 1.2.1.-). Catalysed by dihydrolipoyl dehydrogenase: lpdA; 2-oxoglutarate dehydrogenase E2 component (dihydrolipoamide succinyltransferase): GO620_006905, odhB.
* Malonyl-[acyl-carrier protein] + Hexadecanoyl-[acp] <=> 3-Oxostearoyl-[acp]. Hexadecanoyl-[acp] + Malonyl-[acyl-carrier protein] <=> 3-Oxostearoyl-[acp] + Acyl-carrier protein + CO2 (R07762, EC 2.3.1.179, 2.3.1.41). Catalysed by 3-oxoacyl-[acyl-carrier-protein] synthase I: GO620_014280, GO620_014620, GO620_015010; 3-oxoacyl-[acyl-carrier-protein] synthase II: fabF.
* 3-Oxostearoyl-[acp] <=> (3R)-3-Hydroxyoctadecanoyl-[acyl-carrier protein]. 3-Oxostearoyl-[acp] + NADPH + H+ <=> (3R)-3-Hydroxyoctadecanoyl-[acyl-carrier protein] + NADP+ (R07763, EC 1.1.1.100). Catalysed by 3-oxoacyl-[acyl-carrier protein] reductase: fabG, GO620_011930, GO620_013970.
* (3R)-3-Hydroxyoctadecanoyl-[acyl-carrier protein] <=> (2E)-Octadecenoyl-[acp]. (3R)-3-Hydroxyoctadecanoyl-[acyl-carrier protein] <=> (2E)-Octadecenoyl-[acp] + H2O (R07764, EC 2.3.1.-, 4.2.1.-). Catalysed by 3-hydroxyacyl-[acyl-carrier-protein] dehydratase: GO620_014630, GO620_015015.
* (2E)-Octadecenoyl-[acp] <=> Octadecanoyl-[acyl-carrier protein]. (2E)-Octadecenoyl-[acp] + NADH + H+ <=> Octadecanoyl-[acyl-carrier protein] + NAD+ (R07765, EC 1.3.1.9). Catalysed by enoyl-[acyl-carrier protein] reductase I: GO620_010400.
* Retinol <=> Retinal. Retinol + NAD+ <=> Retinal + NADH + H+ (R02124, EC 1.1.1.1). Catalysed by S-(hydroxymethyl)glutathione dehydrogenase / alcohol dehydrogenase: GO620_014820.
* CoA <=> Acyl-carrier protein. CoA + Apo-[acyl-carrier protein] <=> Adenosine 3',5'-bisphosphate + Acyl-carrier protein (R01625, EC 2.7.8.-). Catalysed by 4'-phosphopantetheinyl transferase: GO620_011320.
* Hexadecanoyl-[acp] <=> Hexadecenoyl-[acyl-carrier protein]. Hexadecanoyl-[acp] + 2 Reduced ferredoxin + Oxygen + 2 H+ <=> Hexadecenoyl-[acyl-carrier protein] + 2 Oxidized ferredoxin + 2 H2O (R08161, EC 1.14.19.2). Catalysed by acyl-[acyl-carrier protein] desaturase: GO620_010205.
* Acetoacetyl-CoA <=> Acetoacetate. Succinyl-CoA + Acetoacetate <=> Succinate + Acetoacetyl-CoA (R00410, EC 2.8.3.5). Catalysed by 3-oxoacid CoA-transferase subunit A: GO620_003445; 3-oxoacid CoA-transferase subunit B: GO620_003450.
* Acetoacetyl-CoA <=> (S)-3-Hydroxybutanoyl-CoA. (S)-3-Hydroxybutanoyl-CoA + NADP+ <=> Acetoacetyl-CoA + NADPH + H+ (R01976, EC 1.1.1.157). Catalysed by 3-hydroxybutyryl-CoA dehydrogenase: GO620_002785.
* L-Glutamate <=> L-Glutamine. L-Glutamine + H2O <=> L-Glutamate + Ammonia (R00256, EC 3.5.1.2, 6.3.5.5). Catalysed by carbamoyl-phosphate synthase large subunit: GO620_001915, carB; carbamoyl-phosphate synthase small subunit: carA; phosphoribosylformylglycinamidine synthase subunit PurQ / glutaminase: purQ.
* 2-Oxoglutaramate <=> 2-Oxoglutarate. 2-Oxoglutaramate + H2O <=> 2-Oxoglutarate + Ammonia (R00269, EC 3.5.1.3). Catalysed by omega-amidase: GO620_006700.
* L-Glutamate <=> D-Glutamate (R00260, EC 5.1.1.3). Catalysed by glutamate racemase: murI (GO620_009745); alanine/glutamate racemase: GO620_014310.
* 2-Oxoglutarate <=> L-Glutamate. 2 L-Glutamate + NADP+ <=> L-Glutamine + 2-Oxoglutarate + NADPH + H+ (R00114, EC 1.4.1.13). Catalysed by glutamate synthase (NADPH) large chain: gltB; glutamate synthase (NADPH) small chain: GO620_006205.
* L-Glutamate <=> (S)-1-Pyrroline-5-carboxylate. (S)-1-Pyrroline-5-carboxylate + NAD+ + 2 H2O <=> L-Glutamate + NADH + H+ (R00707, EC 1.2.1.88). Catalysed by 1-pyrroline-5-carboxylate dehydrogenase: pruA.
* 2-Oxoglutarate <=> L-Glutamate. L-Glutamate + NAD+ + H2O <=> 2-Oxoglutarate + Ammonia + NADH + H+ (R00243, EC 1.4.1.3). Catalysed by glutamate dehydrogenase (NAD(P)+): GO620_009350.
* (4R)-4-Hydroxy-2-oxoglutarate <=> L-erythro-4-Hydroxyglutamate. L-erythro-4-Hydroxyglutamate + 2-Oxoglutarate <=> (4R)-4-Hydroxy-2-oxoglutarate + L-Glutamate (R05052, EC 2.6.1.1). Catalysed by aspartate aminotransferase: GO620_003250, GO620_007595, GO620_015060.
* L-erythro-4-Hydroxyglutamate <=> L-1-Pyrroline-3-hydroxy-5-carboxylate. L-1-Pyrroline-3-hydroxy-5-carboxylate + NAD+ + 2 H2O <=> L-erythro-4-Hydroxyglutamate + NADH + H+ (R04444, EC 1.2.1.88). Catalysed by 1-pyrroline-5-carboxylate dehydrogenase: pruA.
* L-erythro-4-Hydroxyglutamate <=> L-1-Pyrroline-3-hydroxy-5-carboxylate. L-1-Pyrroline-3-hydroxy-5-carboxylate + NADP+ + 2 H2O <=> L-erythro-4-Hydroxyglutamate + NADPH + H+ (R04445, EC 1.2.1.88). Catalysed by 1-pyrroline-5-carboxylate dehydrogenase: pruA.
* L-erythro-4-Hydroxyglutamate <=> L-4-Hydroxyglutamate semialdehyde. L-erythro-4-Hydroxyglutamate + NADH + H+ <=> L-4-Hydroxyglutamate semialdehyde + NAD+ + H2O (R05051, EC 1.2.1.88). Catalysed by 1-pyrroline-5-carboxylate dehydrogenase: pruA.
* Hydroxypyruvate <=> 2-Hydroxy-3-oxopropanoate (R01394, EC 5.3.1.22). Catalysed by hydroxypyruvate isomerase: GO620_004315.
* Glycine <=> L-2-Amino-3-oxobutanoic acid. Acetyl-CoA + Glycine <=> CoA + L-2-Amino-3-oxobutanoic acid (R00371, EC 2.3.1.29). Catalysed by glycine C-acetyltransferase: GO620_010445, kbl (GO620_012140).
* Glycine <=> L-Threonine. L-Threonine <=> Glycine + Acetaldehyde (R00751, EC 4.1.2.48). Catalysed by threonine aldolase: GO620_004040.
* L-Aspartate <=> D-Aspartate (R00491, EC 5.1.1.13). Catalysed by aspartate racemase: GO620_010525.
* Acetate <=> Acetyl adenylate. ATP + Acetate <=> Diphosphate + Acetyl adenylate (R00316, EC 6.2.1.1). Catalysed by acetyl-CoA synthetase: acs.
* Acetyl adenylate <=> Acetyl-CoA. Acetyl adenylate + CoA <=> AMP + Acetyl-CoA (R00236, EC 6.2.1.1). Catalysed by acetyl-CoA synthetase: acs.
* alpha-D-Ribose 1,2-cyclic phosphate 5-phosphate <=> D-Ribose 1,5-bisphosphate. alpha-D-Ribose 1,2-cyclic phosphate 5-phosphate + H2O <=> D-Ribose 1,5-bisphosphate (R10205, EC 3.1.4.55). Catalysed by phosphoribosyl 1,2-cyclic phosphate phosphodiesterase: GO620_010730.
* Acetyl phosphate <=> Acetate. Acetyl phosphate + H2O <=> Acetate + Orthophosphate (R00317, EC 3.6.1.7). Catalysed by acylphosphatase: GO620_011465.
* Pyruvate <=> Acetyl-CoA. Pyruvate + CoA + NAD+ <=> Acetyl-CoA + CO2 + NADH + H+ (R00209, EC 1.2.1.104). Catalysed by pyruvate dehydrogenase E1 component subunit alpha: pdhA (GO620_015515); pyruvate dehydrogenase E1 component subunit beta: GO620_013570; dihydrolipoyl dehydrogenase: lpdA; pyruvate dehydrogenase E2 component (dihydrolipoyllysine-residue acetyltransferase): GO620_015520.
* Pyruvate <=> L-Cysteine. L-Cysteine + H2O <=> Hydrogen sulfide + Pyruvate + Ammonia (R00782, EC 4.4.1.1). Catalysed by cystathionine gamma-lyase: GO620_005965.
* L-Cystine <=> Thiocysteine. L-Cystine + H2O <=> Pyruvate + Ammonia + Thiocysteine (R02408, EC 4.4.1.1). Catalysed by cystathionine gamma-lyase: GO620_005965.
* L-Cysteate <=> 3-Sulfopyruvate. L-Cysteate + 2-Oxoglutarate <=> 3-Sulfopyruvate + L-Glutamate (R02433, EC 2.6.1.1). Catalysed by aspartate aminotransferase: GO620_003250, GO620_007595, GO620_015060.
* D-Alanine <=> D-Alanyl-D-alanine. ATP + 2 D-Alanine <=> ADP + Orthophosphate + D-Alanyl-D-alanine (R01150, EC 6.3.2.4). Catalysed by D-alanine-D-alanine ligase: GO620_007005.
